Organism: Saccharomyces cerevisiae S288C
Source: YMDB

Proteins:
Probable 1-acyl-sn-glycerol-3-phosphate acyltransferase (SLC1, YDL052C, P33333); Glycerol-3-phosphate O-acyltransferase 1 (GPT1, YBL011W, P32784); Glycerol-3-phosphate O-acyltransferase 2 (GPT2, YKR067W, P36148); Lysophospholipid acyltransferase (ALE1, YOR175C, Q08548); CDP-diacylglycerol--glycerol-3-phosphate 3-phosphatidyltransferase (PGS1, YCL004W, P25578); Phosphatidate cytidylyltransferase (CDS1, YBR029C, P38221); Cardiolipin synthase (CRD1, YDL142C, Q07560); Lipase 5 (TGL5, YOR081C, Q12043); Lipase 4 (TGL4, YKR089C, P36165); Phosphatidylglycerophosphatase GEP4, mitochondrial (GEP4, YHR100C, P38812); Taz1p (N1NWI7); Cld1p (N1P9W4); Mitochondrial distribution and morphology protein 35 (MDM35, YKL053C-A, O60200); Mitochondrial distribution and morphology protein 10 (MDM10, YAL010C, P18409); Maintenance of mitochondrial morphology protein 1 (MMM1, YLL006W, P41800); Mitochondrial distribution and morphology protein 34 (MDM34, YGL219C, P53083); Phosphatidate cytidylyltransferase, mitochondrial (TAM41, YGR046W, P53230); Protein UPS1, mitochondrial (UPS1, YLR193C, Q05776); Lysophosphatidic acid:oleoyl-CoA acyltransferase 1 (LOA1, YPR139C, Q06508); Mitochondrial distribution and morphology protein 12 (MDM12, YOL009C, Q92328)

Metabolites:
Coenzyme A; Glycerol 3-phosphate; Pyrophosphate; LPA(16:0/0:0); Cytidine triphosphate; Palmityl-CoA; Dihydroxyacetone phosphate; Cytidine monophosphate; NADPH; NADP; hexadec-2-enoyl-CoA; palmitoyl-CoA; hydron; water; phosphate; PA(16:0/16:1(9Z)); CL(12:0/16:1(11Z)/16:1(11Z)/16:1(11Z)); 1-MLCL(0:0/16:0/16:0/16:0); 2-MLCL(16:0/16:0/16:0/0:0); CDP-DG(12:0/16:1(11Z)); CDP-DG(16:1(11Z)/16:1(11Z)); PA(12:0/16:1(11Z)); PGP(16:0/16:0); PG(16:0/16:0); Glycerone phosphate

Reactions of these enzymes among the pathway's metabolites:
1. PA(12:0/16:1(11Z)) + Hydrogen Ion + Cytidine triphosphate => Pyrophosphate + CDP-DG(12:0/16:1(11Z)); enzyme: Phosphatidate cytidylyltransferase (CDS1), Phosphatidate cytidylyltransferase, mitochondrial (TAM41)
2. CDP-DG(12:0/16:1(11Z)) + Glycerol 3-phosphate => PGP(16:0/16:0) + Hydrogen Ion + Cytidine monophosphate; enzyme: CDP-diacylglycerol--glycerol-3-phosphate 3-phosphatidyltransferase (PGS1)
3. PGP(16:0/16:0) + water => phosphate + PG(16:0/16:0); enzyme: Phosphatidylglycerophosphatase GEP4, mitochondrial (GEP4)
4. PG(16:0/16:0) + CDP-DG(16:1(11Z)/16:1(11Z)) => Cytidine monophosphate + Hydrogen Ion + CL(12:0/16:1(11Z)/16:1(11Z)/16:1(11Z)); enzyme: Cardiolipin synthase (CRD1)
5. CL(12:0/16:1(11Z)/16:1(11Z)/16:1(11Z)) => 1-MLCL(0:0/16:0/16:0/16:0); enzyme: Cld1p (N1P9W4)
6. 2-MLCL(16:0/16:0/16:0/0:0) => CL(12:0/16:1(11Z)/16:1(11Z)/16:1(11Z)); enzyme: Taz1p (N1NWI7)

Pathway: Cardiolipin Biosynthesis CL(12:0/16:1(11Z)/16:1(11Z)/16:1(11Z)) (PW007288)